76123.5 (emmamglass/ProbioticsAndWomensHealth): Lysine biosynthesis
Organism: Hoylesella enoeca
12 reactions and 12 genes.
The model file names no subsystems; reactions are grouped by the subsystem or pathway that their identifiers have in BiGG, VMH, KEGG or MetaCyc, so a group may be only a fragment of its pathway.
The model names genes by KEGG entries, such as peo:AS203_09670. These are probably homologs, not this organism's own genes.

1. N6-(L-1,3-Dicarboxypropyl)-L-Lysine:Nad+ Oxidoreductase (L-Lysine-Forming) (rxn00510_c), EC 1.5.1.7
   Saccharopine + H2O + NAD <=> L-Lysine + NADH + 2-Oxoglutarate + H+  (cytosol)
   Genes: peo:AS203_09670

2. Ll-Dap Aminotransferase (rxn24414_c), EC 2.6.1.83
   2-Oxoglutarate + LL-2,6-Diaminopimelate => tetrahydrodipicolinate + H2O + L-Glutamate + H+  (cytosol)
   Genes: peo:AS203_09715

3. Acetyl-L,L-diaminopimelate aminotransferase (rxn03086_c), EC 2.6.1.-
   N-acetyl-LL-2,6-diaminopimelate + 2-Oxoglutarate <=> L-Glutamate + L-2-Acetamido-6-oxopimelate  (cytosol)

4. Acetyl-CoA:L-2,3,4,5-tetrahydrodipicolinate N2-acetyltransferase (rxn03030_c), EC 2.3.1.89
   H2O + Acetyl-CoA + tetrahydrodipicolinate <=> L-2-Acetamido-6-oxopimelate + CoA  (cytosol)
   Genes: fsy:FsymDg_1057

5. (S)-2,3,4,5-tetrahydropyridine-2,6-dicarboxylate:NAD(P)+ oxidoreductase (rxn27816_c), EC 1.3.1.26
   NAD + tetrahydrodipicolinate <=> Dihydrodipicolinate + NADH + H+  (cytosol)
   Genes: peo:AS203_00085

6. (S)-2,3,4,5-tetrahydropyridine-2,6-dicarboxylate:NAD(P)+ oxidoreductase (rxn27815_c), EC 1.3.1.26
   NADP + tetrahydrodipicolinate <=> NADPH + H+ + Dihydrodipicolinate  (cytosol)
   Genes: peo:AS203_00085

7. N6-Acetyl-LL-2,6-diaminoheptanedioate amidohydrolase (rxn01972_c), EC 3.5.1.47
   N-acetyl-LL-2,6-diaminopimelate + H2O <=> LL-2,6-Diaminopimelate + Acetate  (cytosol)

8. DAPE (rxn27789_c), EC 5.1.1.7
   LL-2,6-Diaminopimelate <=> meso-2,6-Diaminopimelate  (cytosol)

9. Udp-N-Acetylmuramoyl-L-Alanyl-D-Glutamate:(L)-Meso-2,6-Diaminoheptanedioate Gamma-Ligase (Adp-Forming) (rxn02011_c), EC 6.3.2.13
   meso-2,6-Diaminopimelate + UDP-N-acetylmuramoyl-L-alanyl-D-glutamate + ATP => UDP-N-acetylmuramoyl-L-alanyl-D-gamma-glutamyl-meso-2-6-diaminopimelate + ADP + Phosphate + H+  (cytosol)
   Genes: peo:AS203_00440 or smur:BWP33_05770

10. UDP-N-acetylmuramoyl-L-alanyl-D-glutamyl-meso-2,6-diaminopimeloyl-D-alanyl-D-alanine synthetase (rxn13914_c), EC 6.3.2.10, 6.3.2.15
   ATP + Ala-Ala + UDP-N-acetylmuramoyl-L-alanyl-D-gamma-glutamyl-meso-2-6-diaminopimelate <=> UDP-N-acetylmuramoyl-L-alanyl-D-glutamyl-6-carboxy-L-lysyl-D-alanyl- D-alanine + ADP + Phosphate + H+  (cytosol)
   Genes: peo:AS203_10030 or net:Neut_0908 or hmo:HM1_1592

11. DAP-decarboxylase (rxn27788_c), EC 4.1.1.20
   H+ + meso-2,6-Diaminopimelate => CO2 + L-Lysine  (cytosol)
   Genes: pru:PRU_0479 or caer:CSV91_01285

12. meso-2,6-diaminoheptanedioate:NADP+ oxidoreductase (deaminating) (rxn01991_c), EC 1.4.1.16
   H2O + NADP + meso-2,6-Diaminopimelate <=> L-2-Amino-6-oxopimelate + NADPH + NH3 + H+  (cytosol)
   Genes: peo:AS203_07010

Genes: peo:AS203_09715, peo:AS203_00440, smur:BWP33_05770, fsy:FsymDg_1057, peo:AS203_00085, peo:AS203_09670, pru:PRU_0479, caer:CSV91_01285, peo:AS203_10030, net:Neut_0908, hmo:HM1_1592, peo:AS203_07010